1262913.0 (lanl/friendlyNets): Folate biosynthesis
Organism: Parabacteroides sp. CAG:409
14 reactions and 16 genes.
The model file names no subsystems; reactions are grouped by the subsystem or pathway that their identifiers have in BiGG, VMH, KEGG or MetaCyc, so a group may be only a fragment of its pathway.

1. chorismate:L-glutamine aminotransferase, EC 2.6.1.85
   L-Glutamine + Chorismate ⇌ L-Glutamate + ADC  (cytosol)
   Genes: CDE59491.1 or CDE60101.1 or CDE59489.1

2. 7,8-dihydropteroate:L-glutamate ligase (ADP-forming), EC 6.3.2.12, 6.3.2.17
   ATP + L-Glutamate + Dihydropteroate → ADP + Phosphate + H+ + Dihydrofolate  (cytosol)
   Genes: CDE61172.1 and CDE61172.1

3. Tetrahydrofolate:L-glutamate gamma-ligase (ADP-forming), EC 6.3.2.17
   ATP + L-Glutamate + Tetrahydrofolate → THF-L-glutamate + ADP + Phosphate + H+  (cytosol)
   Genes: CDE61172.1

4. 4-amino-4-deoxychorismate pyruvate-lyase, EC 4.1.3.38
   ADC → Pyruvate + H+ + ABEE  (cytosol)
   Genes: CDE59492.1

5. 2-amino-4-hydroxy-6-hydroxymethyl-7,8-dihydropteridine-diphosphate:4-aminobenzoate 2-amino-4-hydroxydihydropteridine-6-methenyltransferase, EC 2.5.1.15
   ABEE + 2-Amino-4-hydroxy-6-hydroxymethyl-7-8-dihydropteridinediphosphate → PPi + H+ + Dihydropteroate  (cytosol)
   Genes: CDE59735.1 or CDE61586.1

6. 2-amino-4-hydroxy-6-hydroxymethyl-7,8-dihydropteridine:4-aminobenzoate 2-amino-4-hydroxydihydropteridine-6-methenyltransferase, EC 2.5.1.15
   ABEE + 6-hydroxymethyl dihydropterin ⇌ H2O + Dihydropteroate  (cytosol)
   Genes: CDE59735.1 or CDE61586.1

7. GTP 8,9-hydrolase, EC 3.5.4.16
   H2O + GTP → Formamidopyrimidine nucleoside triphosphate  (cytosol)
   Genes: CDE63060.1

8. formamidopyrimidine nucleoside triphosphate amidohydrolase, EC 3.5.4.16
   Formamidopyrimidine nucleoside triphosphate + H2O ⇌ 2,5-Diaminopyrimidine nucleoside triphosphate + Formate + H+  (cytosol)
   Genes: CDE63060.1

9. 2,5-Diaminopyrimidine nucleoside triphosphate mutase, EC 3.5.4.16
   2,5-Diaminopyrimidine nucleoside triphosphate ⇌ 2,5-Diamino-6-(5'-triphosphoryl-3',4'-trihydroxy-2'-oxopentyl)- amino-4-oxopyrimidine  (cytosol)
   Genes: CDE63060.1

10. 2-Amino-4-hydroxy-6-(erythro-1,2,3-trihydroxypropyl) dihydropteridine triphosphate hydrolase, EC 3.5.4.16
   2,5-Diamino-6-(5'-triphosphoryl-3',4'-trihydroxy-2'-oxopentyl)- amino-4-oxopyrimidine → 7,8-Dihydroneopterin 3'-triphosphate + H2O  (cytosol)
   Genes: CDE64733.1 or CDE63060.1

11. 2-Amino-4-hydroxy-6-(erythro-1,2,3-trihydroxypropyl) dihydropteridine triphosphate phosphohydrolase (alkaline optimum), EC 3.1.3.1
   3 H2O + 7,8-Dihydroneopterin 3'-triphosphate → 3 Phosphate + 3 H+ + Dihydroneopterin  (cytosol)
   Genes: CDE61140.1 or CDE60083.1 or CDE59781.1 or CDE66020.1 or CDE59302.1

12. 2-amino-4-hydroxy-6-(D-erythro-1,2,3-trihydroxypropyl)-7,8-dihydropteridine glycolaldehyde-lyase, EC 4.1.2.25
   Dihydroneopterin ⇌ Glycolaldehyde + 6-hydroxymethyl dihydropterin  (cytosol)
   Genes: CDE60435.1

13. ATP:2-amino-4-hydroxy-6-hydroxymethyl-7,8-dihydropteridine 6'-pyrophosphotransferase, EC 2.7.6.3
   ATP + 6-hydroxymethyl dihydropterin → AMP + H+ + 2-Amino-4-hydroxy-6-hydroxymethyl-7-8-dihydropteridinediphosphate  (cytosol)
   Genes: CDE59735.1

14. 7-aminomethyl-7-carbaguanine:NADP+ oxidoreductase, EC 1.7.1.13
   Base Q + 2 NADP ⇌ 7-Cyano-7-deazaguanine + 2 NADPH + 3 H+  (cytosol)
   Genes: CDE62234.1